One subsystem of Marvinbryantia_formatexigens_I_52_DSM_14469 (TobyL98/RP2_gutFBA), a genome-scale metabolic model of Marvinbryantia formatexigens: 54 reactions and 35 genes.

1. 2,3-Cyclic UMP 3-nucleotidohydrolase
   H2O + 2',3'-cyclic UMP(1-) → H+ + 3'-UMP(2-)  (cytosol)
   Genes: 478749.5.peg.2947

2. 2,3-Cyclic CMP 3-nucleotidohydrolase
   H2O + 2,3-Cyclic CMP → H+ + 3-cmp  (cytosol)
   Genes: 478749.5.peg.2947

3. 2,3-Cyclic AMP 3-nucleotidohydrolase
   H2O + 2,3-Cyclic AMP → H+ + 3'-AMP(2-)  (cytosol)
   Genes: 478749.5.peg.2947

4. 2,3-Cyclic GMP 3-nucleotidohydrolase
   H2O + 2,3-Cyclic GMP → H+ + 3-GMP  (cytosol)
   Genes: 478749.5.peg.2947

5. adenylate kinase, EC 2.7.4.3
   ATP + AMP ⇌ 2 ADP  (cytosol)
   Genes: 478749.5.peg.2635

6. adentylate kinase (GTP), EC 2.7.4.10, 2.7.4.4
   AMP + GTP ⇌ ADP + GDP  (cytosol)
   Genes: 478749.5.peg.2635

7. adenylate cyclase, EC 4.6.1.1
   ATP → Diphosphate + 3',5'-cyclic AMP(1-)  (cytosol)
   Genes: 478749.5.peg.3076

8. adenylosuccinate synthase, EC 6.3.4.4
   GTP + L-aspartate(1-) + IMP → 2 H+ + phosphate + GDP + N6-(1,2-Dicarboxyethyl)-AMP  (cytosol)
   Genes: 478749.5.peg.913

9. 3',5'-bisphosphate nucleotidase, EC 3.1.3.7, 3.1.3.97
   H2O + adenosine 3',5'-bismonophosphate(4-) → phosphate + AMP  (cytosol)

10. ATPcytidine 5-phosphotransferase, EC 2.7.1.213, 2.7.1.48
   ATP + Cytidine → H+ + ADP + CMP  (cytosol)
   Genes: 478749.5.peg.3954 or 478749.5.peg.497

11. cytidine kinase (GTP), EC 2.7.1.213, 2.7.1.48
   GTP + Cytidine → H+ + GDP + CMP  (cytosol)
   Genes: 478749.5.peg.3954 or 478749.5.peg.497

12. cytidylate kinase (CMP), EC 2.7.4.14, 2.7.4.25
   ATP + CMP ⇌ ADP + CDP  (cytosol)
   Genes: (478749.5.peg.1091 and 478749.5.peg.4023 and 478749.5.peg.4053 and 478749.5.peg.4081) or 478749.5.peg.1468 or 478749.5.peg.1989 or 478749.5.peg.2165 or (478749.5.peg.3037 and 478749.5.peg.3038) or 478749.5.peg.3056 or 478749.5.peg.3205 or 478749.5.peg.4267

13. adenylate kinase (CTP)
   AMP + CTP ⇌ ADP + CDP  (cytosol)
   Genes: 478749.5.peg.2635

14. nucleoside-diphosphate kinase (ATP:CDP), EC 2.7.4.6
   ATP + CDP ⇌ ADP + CTP  (cytosol)

15. ribonucleoside-triphosphate reductase (CTP), EC 1.17.4.2
   CTP + Reduced thioredoxin → H2O + dCTP + Oxidized thioredoxin  (cytosol)
   Genes: 478749.5.peg.2981 and 478749.5.peg.2982 and 478749.5.peg.4137

16. adenylate kinase (dCTP)
   AMP + dCTP ⇌ ADP + dCDP  (cytosol)
   Genes: 478749.5.peg.2635

17. cytidylate kinase (dCMP), EC 2.7.4.13, 2.7.4.14, 2.7.4.25
   ATP + dCMP ⇌ ADP + dCDP  (cytosol)
   Genes: (478749.5.peg.1091 and 478749.5.peg.4023 and 478749.5.peg.4053 and 478749.5.peg.4081) or 478749.5.peg.1468 or 478749.5.peg.1989 or 478749.5.peg.2165 or (478749.5.peg.3037 and 478749.5.peg.3038) or 478749.5.peg.3056 or 478749.5.peg.3205 or 478749.5.peg.4267

18. nucleoside-diphosphate kinase (ATP:dCDP), EC 2.7.4.6
   ATP + dCDP ⇌ ADP + dCTP  (cytosol)

19. deoxyguanylate kinase (dGMP:ATP), EC 2.7.4.12, 2.7.4.13, 2.7.4.8
   ATP + dGMP ⇌ ADP + dGDP  (cytosol)
   Genes: 478749.5.peg.1298 or 478749.5.peg.610

20. adenylate kinase (dGTP)
   AMP + dGTP ⇌ ADP + dGDP  (cytosol)
   Genes: 478749.5.peg.2635

21. Nucleoside-diphosphate kinase (ATP:dGDP), EC 2.7.4.6
   ATP + dGDP ⇌ ADP + dGTP  (cytosol)

22. Nucleoside triphosphate tripolyhydrolase, EC 3.1.5.1
   H2O + dGTP → triphosphate(5-) + Deoxyguanosine  (cytosol)
   Genes: 478749.5.peg.2459 and 478749.5.peg.671

23. adenylate kinase (Inorganic triphosphate), EC 2.7.4.3
   AMP + triphosphate(5-) ⇌ Diphosphate + ADP  (cytosol)
   Genes: 478749.5.peg.2635

24. deoxyuridine kinase (ATP:Deoxyuridine), EC 2.7.1.145, 2.7.1.21
   ATP + Deoxyuridine → H+ + ADP + dUMP  (cytosol)
   Genes: 478749.5.peg.670

25. thymidylate synthase, EC 2.1.1.45
   dUMP + 5,10-Methylenetetrahydrofolate → 7,8-Dihydrofolate + dTMP  (cytosol)
   Genes: 478749.5.peg.1806

26. dTMP kinase, EC 2.7.4.12, 2.7.4.13, 2.7.4.9
   ATP + dTMP → ADP + dTDP  (cytosol)

27. adenylate kinase (dTTP)
   AMP + dTTP ⇌ ADP + dTDP  (cytosol)
   Genes: 478749.5.peg.2635

28. nucleoside-diphosphate kinase (ATP:dTDP), EC 2.7.4.6
   ATP + dTDP ⇌ ADP + dTTP  (cytosol)

29. ATP:dUMP phosphotransferase
   ATP + dUMP ⇌ ADP + dUDP  (cytosol)
   Genes: 478749.5.peg.3727

30. adenylate kinase (dUTP)
   AMP + dUTP ⇌ ADP + dUDP  (cytosol)
   Genes: 478749.5.peg.2635

31. Nucleoside-diphosphate kinase (ATP:dUDP), EC 2.7.4.6
   ATP + dUDP ⇌ ADP + dUTP  (cytosol)

32. deoxyuridine phosphorylase, EC 2.4.2.1, 2.4.2.2, 2.4.2.3
   phosphate + Deoxyuridine ⇌ 2-Deoxy-D-ribose 1-phosphate + uracil  (cytosol)
   Genes: 478749.5.peg.2540 or (478749.5.peg.3058 and 478749.5.peg.3061)

33. IMP dehydrogenase, EC 1.1.1.205
   H2O + NAD+ + IMP → H+ + NADH + Xanthosine 5'-phosphate  (cytosol)
   Genes: 478749.5.peg.363

34. GMP synthase, EC 6.3.5.2
   H2O + ATP + L-glutamine + Xanthosine 5'-phosphate → 2 H+ + L-glutamate(1-) + AMP + Diphosphate + GMP  (cytosol)
   Genes: 478749.5.peg.1382

35. guanylate kinase (GMP:ATP), EC 2.7.4.8
   ATP + GMP ⇌ ADP + GDP  (cytosol)
   Genes: 478749.5.peg.1298 or 478749.5.peg.610

36. guanylate kinase (GMPdATP), EC 2.7.4.8
   dATP + GMP ⇌ GDP + dADP  (cytosol)
   Genes: 478749.5.peg.1298 or 478749.5.peg.610

37. adenylate kinase (dATP)
   AMP + dATP ⇌ ADP + dADP  (cytosol)
   Genes: 478749.5.peg.2635

38. Nucleoside-diphosphate kinase (ATP:dADP), EC 2.7.4.6
   ATP + dADP ⇌ ADP + dATP  (cytosol)

39. ATP:AMP phosphotransferase Purine metabolism EC:2.7.4.11
   ATP + dAMP(2-) ⇌ ADP + dADP  (cytosol)
   Genes: 478749.5.peg.2635

40. nucleoside-diphosphate kinase (ATP:GDP), EC 2.7.4.6
   ATP + GDP ⇌ GTP + ADP  (cytosol)

41. nucleoside-diphosphate kinase (ATP:UDP), EC 2.7.4.6
   ATP + UDP ⇌ ADP + UTP  (cytosol)

42. CTP synthase (NH3), EC 6.3.4.2
   ATP + Ammonium + UTP → 2 H+ + phosphate + ADP + CTP  (cytosol)
   Genes: 478749.5.peg.789

43. UTPcytidine 5-phosphotransferase
   UTP + Cytidine → H+ + CMP + UDP  (cytosol)
   Genes: 478749.5.peg.3954 or 478749.5.peg.497

44. ribonucleoside-triphosphate reductase (UTP), EC 1.17.4.2
   Reduced thioredoxin + UTP → H2O + dUTP + Oxidized thioredoxin  (cytosol)
   Genes: 478749.5.peg.2981 and 478749.5.peg.2982 and 478749.5.peg.4137

45. Uridine triphosphate:AMP phosphotransferase
   AMP + UTP ⇌ ADP + UDP  (cytosol)
   Genes: 478749.5.peg.2635

46. guanosine-3,5-bis(diphosphate) 3-diphosphatase, EC 3.1.7.2
   H2O + Guanosine 3,5-bis(diphosphate) → Diphosphate + GDP  (cytosol)
   Genes: 478749.5.peg.3429

47. purine-nucleoside phosphorylase (Adenosine), EC 2.4.2.1
   phosphate + Adenosine ⇌ Adenine + alpha-D-Ribose 1-phosphate  (cytosol)
   Genes: 478749.5.peg.2540 or 478749.5.peg.3061

48. purine-nucleoside phosphorylase (Xanthosine), EC 2.4.2.-, 2.4.2.1
   phosphate + xanthosine ⇌ alpha-D-Ribose 1-phosphate + Xanthine  (cytosol)
   Genes: 478749.5.peg.2540 or 478749.5.peg.3061

49. ribonucleoside-triphosphate reductase (ATP), EC 1.17.4.2
   ATP + Reduced thioredoxin → H2O + dATP + Oxidized thioredoxin  (cytosol)
   Genes: 478749.5.peg.2981 and 478749.5.peg.2982 and 478749.5.peg.4137

50. ribonucleoside-triphosphate reductase (GTP), EC 1.17.4.2
   GTP + Reduced thioredoxin → H2O + dGTP + Oxidized thioredoxin  (cytosol)
   Genes: 478749.5.peg.2981 and 478749.5.peg.2982 and 478749.5.peg.4137

51. thymidine kinase (ATP:thymidine), EC 2.7.1.145, 2.7.1.21
   ATP + Thymidine → H+ + ADP + dTMP  (cytosol)
   Genes: 478749.5.peg.670

52. UMP kinase, EC 2.7.4.14, 2.7.4.22, 2.7.4.4
   ATP + UMP ⇌ ADP + UDP  (cytosol)
   Genes: 478749.5.peg.3727

53. ITPcytidine 5-phosphotransferase
   Cytidine + ITP(3-) → H+ + CMP + IDP(3-)  (cytosol)
   Genes: (478749.5.peg.1091 and 478749.5.peg.4023 and 478749.5.peg.4053 and 478749.5.peg.4081) or 478749.5.peg.1468 or 478749.5.peg.1989 or 478749.5.peg.2165 or (478749.5.peg.3037 and 478749.5.peg.3038) or 478749.5.peg.3056 or 478749.5.peg.3205 or 478749.5.peg.4267

54. nucleoside-diphosphate kinase (ATP:IDP), EC 2.7.4.6
   ATP + IDP(3-) ⇌ ADP + ITP(3-)  (cytosol)

Subsystem: Nucleotide interconversion